Fatty acid metabolism - Acinetobacter vivianii
KEGG pathway aviv01212
Organism: Acinetobacter vivianii (Prokaryotes > Bacteria > other Gammaproteobacteria > Acinetobacter)
Derived from the reference map by orthology, which does not show that the pathway is active here.
Class: Pathway map

Fatty acid biosynthesis, elongation (module M00083, complete in this genome):
1) Acetyl-[acyl-carrier protein] + Malonyl-[acyl-carrier protein] => Acetoacetyl-[acp]. Acetyl-[acyl-carrier protein] + Malonyl-[acyl-carrier protein] <=> Acetoacetyl-[acp] + CO2 + Acyl-carrier protein (R04355, EC 2.3.1.179, 2.3.1.41). Catalysed by 3-oxoacyl-[acyl-carrier-protein] synthase I: LF296_04650, LF296_15655; 3-oxoacyl-[acyl-carrier-protein] synthase II: LF296_15640.
2) Acetoacetyl-[acp] => (3R)-3-Hydroxybutanoyl-[acyl-carrier protein]. (3R)-3-Hydroxybutanoyl-[acyl-carrier protein] + NADP+ <=> Acetoacetyl-[acp] + NADPH + H+ (R04533, EC 1.1.1.100). Catalysed by 3-oxoacyl-[acyl-carrier protein] reductase: fabG (LF296_04455), LF296_05155, LF296_06950, LF296_08900, LF296_15645.
3) (3R)-3-Hydroxybutanoyl-[acyl-carrier protein] => But-2-enoyl-[acyl-carrier protein]. (3R)-3-Hydroxybutanoyl-[acyl-carrier protein] <=> But-2-enoyl-[acyl-carrier protein] + H2O (R04428, EC 4.2.1.59). Catalysed by 3-hydroxyacyl-[acyl-carrier-protein] dehydratase: fabZ (LF296_08175).
4) But-2-enoyl-[acyl-carrier protein] => Butyryl-[acp]. Butyryl-[acp] + NAD+ <=> But-2-enoyl-[acyl-carrier protein] + NADH + H+ (R04429, EC 1.3.1.9). Catalysed by enoyl-[acyl-carrier protein] reductase I: LF296_02785. Alternatively: Butyryl-[acp] + NADP+ <=> But-2-enoyl-[acyl-carrier protein] + NADPH + H+ (R04430, EC 1.3.1.10). Catalysed by enoyl-[acyl-carrier protein] reductase I: LF296_02785.
5) Butyryl-[acp] + Malonyl-[acyl-carrier protein] => 3-Oxohexanoyl-[acp]. Butyryl-[acp] + Malonyl-[acyl-carrier protein] <=> 3-Oxohexanoyl-[acp] + CO2 + Acyl-carrier protein (R04952, EC 2.3.1.179, 2.3.1.41). Catalysed by 3-oxoacyl-[acyl-carrier-protein] synthase I: LF296_04650, LF296_15655; 3-oxoacyl-[acyl-carrier-protein] synthase II: LF296_15640.
6) 3-Oxohexanoyl-[acp] => (3R)-3-Hydroxyhexanoyl-[acyl-carrier protein]. (3R)-3-Hydroxyhexanoyl-[acyl-carrier protein] + NADP+ <=> 3-Oxohexanoyl-[acp] + NADPH + H+ (R04953, EC 1.1.1.100). Catalysed by 3-oxoacyl-[acyl-carrier protein] reductase: fabG, LF296_05155, LF296_06950, LF296_08900, LF296_15645.
7) (3R)-3-Hydroxyhexanoyl-[acyl-carrier protein] => trans-Hex-2-enoyl-[acp]. (3R)-3-Hydroxyhexanoyl-[acyl-carrier protein] <=> trans-Hex-2-enoyl-[acp] + H2O (R04954, EC 4.2.1.59). Catalysed by 3-hydroxyacyl-[acyl-carrier-protein] dehydratase: fabZ.
8) trans-Hex-2-enoyl-[acp] => Hexanoyl-[acp]. Hexanoyl-[acp] + NAD+ <=> trans-Hex-2-enoyl-[acp] + NADH + H+ (R04955, EC 1.3.1.9). Catalysed by enoyl-[acyl-carrier protein] reductase I: LF296_02785. Alternatively: Hexanoyl-[acp] + NADP+ <=> trans-Hex-2-enoyl-[acp] + NADPH + H+ (R04956, EC 1.3.1.10). Catalysed by enoyl-[acyl-carrier protein] reductase I: LF296_02785.
9) Hexanoyl-[acp] + Malonyl-[acyl-carrier protein] => 3-Oxooctanoyl-[acp]. Hexanoyl-[acp] + Malonyl-[acyl-carrier protein] <=> 3-Oxooctanoyl-[acp] + CO2 + Acyl-carrier protein (R04957, EC 2.3.1.179, 2.3.1.41). Catalysed by 3-oxoacyl-[acyl-carrier-protein] synthase I: LF296_04650, LF296_15655; 3-oxoacyl-[acyl-carrier-protein] synthase II: LF296_15640.
10) 3-Oxooctanoyl-[acp] => (3R)-3-Hydroxyoctanoyl-[acyl-carrier protein]. (3R)-3-Hydroxyoctanoyl-[acyl-carrier protein] + NADP+ <=> 3-Oxooctanoyl-[acp] + NADPH + H+ (R04536, EC 1.1.1.100). Catalysed by 3-oxoacyl-[acyl-carrier protein] reductase: fabG, LF296_05155, LF296_06950, LF296_08900, LF296_15645.
11) (3R)-3-Hydroxyoctanoyl-[acyl-carrier protein] => trans-Oct-2-enoyl-[acp]. (3R)-3-Hydroxyoctanoyl-[acyl-carrier protein] <=> trans-Oct-2-enoyl-[acp] + H2O (R04537, EC 4.2.1.59). Catalysed by 3-hydroxyacyl-[acyl-carrier-protein] dehydratase: fabZ.
12) trans-Oct-2-enoyl-[acp] => Octanoyl-[acp]. Octanoyl-[acp] + NAD+ <=> trans-Oct-2-enoyl-[acp] + NADH + H+ (R04958, EC 1.3.1.9). Catalysed by enoyl-[acyl-carrier protein] reductase I: LF296_02785. Alternatively: Octanoyl-[acp] + NADP+ <=> trans-Oct-2-enoyl-[acp] + NADPH + H+ (R04959, EC 1.3.1.10). Catalysed by enoyl-[acyl-carrier protein] reductase I: LF296_02785.
13) Octanoyl-[acp] + Malonyl-[acyl-carrier protein] => 3-Oxodecanoyl-[acp]. Octanoyl-[acp] + Malonyl-[acyl-carrier protein] <=> 3-Oxodecanoyl-[acp] + CO2 + Acyl-carrier protein (R04960, EC 2.3.1.179, 2.3.1.41). Catalysed by 3-oxoacyl-[acyl-carrier-protein] synthase I: LF296_04650, LF296_15655; 3-oxoacyl-[acyl-carrier-protein] synthase II: LF296_15640.
14) 3-Oxodecanoyl-[acp] => (3R)-3-Hydroxydecanoyl-[acyl-carrier protein]. (3R)-3-Hydroxydecanoyl-[acyl-carrier protein] + NADP+ <=> 3-Oxodecanoyl-[acp] + NADPH (R04534, EC 1.1.1.100). Catalysed by 3-oxoacyl-[acyl-carrier protein] reductase: fabG, LF296_05155, LF296_06950, LF296_08900, LF296_15645.
15) (3R)-3-Hydroxydecanoyl-[acyl-carrier protein] => trans-Dec-2-enoyl-[acp]. (3R)-3-Hydroxydecanoyl-[acyl-carrier protein] <=> trans-Dec-2-enoyl-[acp] + H2O (R04535, EC 4.2.1.59). Catalysed by 3-hydroxyacyl-[acyl-carrier-protein] dehydratase: fabZ.
16) trans-Dec-2-enoyl-[acp] => Decanoyl-[acp]. Decanoyl-[acp] + NAD+ <=> trans-Dec-2-enoyl-[acp] + NADH + H+ (R04961, EC 1.3.1.9). Catalysed by enoyl-[acyl-carrier protein] reductase I: LF296_02785. Alternatively: Decanoyl-[acp] + NADP+ <=> trans-Dec-2-enoyl-[acp] + NADPH + H+ (R04962, EC 1.3.1.10). Catalysed by enoyl-[acyl-carrier protein] reductase I: LF296_02785.
17) Decanoyl-[acp] + Malonyl-[acyl-carrier protein] => 3-Oxododecanoyl-[acp]. Decanoyl-[acp] + Malonyl-[acyl-carrier protein] <=> 3-Oxododecanoyl-[acp] + CO2 + Acyl-carrier protein (R04963, EC 2.3.1.179, 2.3.1.41). Catalysed by 3-oxoacyl-[acyl-carrier-protein] synthase I: LF296_04650, LF296_15655; 3-oxoacyl-[acyl-carrier-protein] synthase II: LF296_15640.
18) 3-Oxododecanoyl-[acp] => (3R)-3-Hydroxydodecanoyl-[acyl-carrier protein]. (3R)-3-Hydroxydodecanoyl-[acyl-carrier protein] + NADP+ <=> 3-Oxododecanoyl-[acp] + NADPH + H+ (R04964, EC 1.1.1.100). Catalysed by 3-oxoacyl-[acyl-carrier protein] reductase: fabG, LF296_05155, LF296_06950, LF296_08900, LF296_15645.
19) (3R)-3-Hydroxydodecanoyl-[acyl-carrier protein] => trans-Dodec-2-enoyl-[acp]. (3R)-3-Hydroxydodecanoyl-[acyl-carrier protein] <=> trans-Dodec-2-enoyl-[acp] + H2O (R04965, EC 4.2.1.59). Catalysed by 3-hydroxyacyl-[acyl-carrier-protein] dehydratase: fabZ.
20) trans-Dodec-2-enoyl-[acp] => Dodecanoyl-[acyl-carrier protein]. Dodecanoyl-[acyl-carrier protein] + NAD+ <=> trans-Dodec-2-enoyl-[acp] + NADH + H+ (R04724, EC 1.3.1.9). Catalysed by enoyl-[acyl-carrier protein] reductase I: LF296_02785. Alternatively: Dodecanoyl-[acyl-carrier protein] + NADP+ <=> trans-Dodec-2-enoyl-[acp] + NADPH + H+ (R04725, EC 1.3.1.10). Catalysed by enoyl-[acyl-carrier protein] reductase I: LF296_02785.
21) Dodecanoyl-[acyl-carrier protein] + Malonyl-[acyl-carrier protein] => 3-Oxotetradecanoyl-[acp]. Dodecanoyl-[acyl-carrier protein] + Malonyl-[acyl-carrier protein] <=> 3-Oxotetradecanoyl-[acp] + CO2 + Acyl-carrier protein (R04726, EC 2.3.1.179, 2.3.1.41). Catalysed by 3-oxoacyl-[acyl-carrier-protein] synthase I: LF296_04650, LF296_15655; 3-oxoacyl-[acyl-carrier-protein] synthase II: LF296_15640.
22) 3-Oxotetradecanoyl-[acp] => (3R)-3-Hydroxytetradecanoyl-[acyl-carrier protein]. (3R)-3-Hydroxytetradecanoyl-[acyl-carrier protein] + NADP+ <=> 3-Oxotetradecanoyl-[acp] + NADPH + H+ (R04566, EC 1.1.1.100). Catalysed by 3-oxoacyl-[acyl-carrier protein] reductase: fabG, LF296_05155, LF296_06950, LF296_08900, LF296_15645.
23) (3R)-3-Hydroxytetradecanoyl-[acyl-carrier protein] => trans-Tetradec-2-enoyl-[acp]. (3R)-3-Hydroxytetradecanoyl-[acyl-carrier protein] <=> trans-Tetradec-2-enoyl-[acp] + H2O (R04568, EC 4.2.1.59). Catalysed by 3-hydroxyacyl-[acyl-carrier-protein] dehydratase: fabZ.
24) trans-Tetradec-2-enoyl-[acp] => Tetradecanoyl-[acp]. Tetradecanoyl-[acp] + NAD+ <=> trans-Tetradec-2-enoyl-[acp] + NADH + H+ (R04966, EC 1.3.1.9). Catalysed by enoyl-[acyl-carrier protein] reductase I: LF296_02785. Alternatively: Tetradecanoyl-[acp] + NADP+ <=> trans-Tetradec-2-enoyl-[acp] + NADPH + H+ (R04967, EC 1.3.1.10). Catalysed by enoyl-[acyl-carrier protein] reductase I: LF296_02785.
25) Tetradecanoyl-[acp] + Malonyl-[acyl-carrier protein] => 3-Oxohexadecanoyl-[acp]. Tetradecanoyl-[acp] + Malonyl-[acyl-carrier protein] <=> 3-Oxohexadecanoyl-[acp] + CO2 + Acyl-carrier protein (R04968, EC 2.3.1.179, 2.3.1.41). Catalysed by 3-oxoacyl-[acyl-carrier-protein] synthase I: LF296_04650, LF296_15655; 3-oxoacyl-[acyl-carrier-protein] synthase II: LF296_15640.
26) 3-Oxohexadecanoyl-[acp] => (3R)-3-Hydroxypalmitoyl-[acyl-carrier protein]. (3R)-3-Hydroxypalmitoyl-[acyl-carrier protein] + NADP+ <=> 3-Oxohexadecanoyl-[acp] + NADPH + H+ (R04543, EC 1.1.1.100). Catalysed by 3-oxoacyl-[acyl-carrier protein] reductase: fabG, LF296_05155, LF296_06950, LF296_08900, LF296_15645.
27) (3R)-3-Hydroxypalmitoyl-[acyl-carrier protein] => trans-Hexadec-2-enoyl-[acp]. (3R)-3-Hydroxypalmitoyl-[acyl-carrier protein] <=> trans-Hexadec-2-enoyl-[acp] + H2O (R04544, EC 4.2.1.59). Catalysed by 3-hydroxyacyl-[acyl-carrier-protein] dehydratase: fabZ.
28) trans-Hexadec-2-enoyl-[acp] => Hexadecanoyl-[acp]. Hexadecanoyl-[acp] + NAD+ <=> trans-Hexadec-2-enoyl-[acp] + NADH + H+ (R04969, EC 1.3.1.9). Catalysed by enoyl-[acyl-carrier protein] reductase I: LF296_02785. Alternatively: Hexadecanoyl-[acp] + NADP+ <=> trans-Hexadec-2-enoyl-[acp] + NADPH + H+ (R04970, EC 1.3.1.10). Catalysed by enoyl-[acyl-carrier protein] reductase I: LF296_02785.

beta-Oxidation (module M00087, complete in this genome):
1) Palmitoyl-CoA => trans-Hexadec-2-enoyl-CoA. Palmitoyl-CoA + FAD <=> trans-Hexadec-2-enoyl-CoA + FADH2 (R01279, EC 1.3.8.7, 1.3.8.8, 1.3.99.-). Catalysed by acyl-CoA dehydrogenase: LF296_08200, LF296_12260, LF296_15920, LF296_18400; long-chain-acyl-CoA dehydrogenase: LF296_02170, LF296_09965; acyl-CoA dehydrogenase: LF296_05340.
2) trans-Hexadec-2-enoyl-CoA <=> (S)-3-Hydroxyhexadecanoyl-CoA. (S)-3-Hydroxyhexadecanoyl-CoA <=> trans-Hexadec-2-enoyl-CoA + H2O (R04738, EC 4.2.1.17). Catalysed by enoyl-CoA hydratase: LF296_08250, LF296_11205, LF296_17830; 3-hydroxyacyl-CoA dehydrogenase / enoyl-CoA hydratase / 3-hydroxybutyryl-CoA epimerase: LF296_15245; 3-hydroxyacyl-CoA dehydrogenase / enoyl-CoA hydratase / 3-hydroxybutyryl-CoA epimerase / enoyl-CoA isomerase: fadB (LF296_16880).
3) (S)-3-Hydroxyhexadecanoyl-CoA <=> 3-Oxopalmitoyl-CoA. (S)-3-Hydroxyhexadecanoyl-CoA + NAD+ <=> 3-Oxopalmitoyl-CoA + NADH + H+ (R04737, EC 1.1.1.35). Catalysed by 3-hydroxyacyl-CoA dehydrogenase / enoyl-CoA hydratase / 3-hydroxybutyryl-CoA epimerase: LF296_15245; 3-hydroxyacyl-CoA dehydrogenase / enoyl-CoA hydratase / 3-hydroxybutyryl-CoA epimerase / enoyl-CoA isomerase: fadB.
4) 3-Oxopalmitoyl-CoA <=> Tetradecanoyl-CoA + Acetyl-CoA. Tetradecanoyl-CoA + Acetyl-CoA <=> CoA + 3-Oxopalmitoyl-CoA (R03991, EC 2.3.1.16). Catalysed by acetyl-CoA acyltransferase: fadA (LF296_16885).
5) Tetradecanoyl-CoA => trans-Tetradec-2-enoyl-CoA. Tetradecanoyl-CoA + FAD <=> trans-Tetradec-2-enoyl-CoA + FADH2 (R03990, EC 1.3.8.7, 1.3.8.8, 1.3.99.-). Catalysed by acyl-CoA dehydrogenase: LF296_08200, LF296_12260, LF296_15920, LF296_18400; long-chain-acyl-CoA dehydrogenase: LF296_02170, LF296_09965; acyl-CoA dehydrogenase: LF296_05340.
6) trans-Tetradec-2-enoyl-CoA <=> (S)-3-Hydroxytetradecanoyl-CoA. (S)-3-Hydroxytetradecanoyl-CoA <=> trans-Tetradec-2-enoyl-CoA + H2O (R04740, EC 4.2.1.17). Catalysed by enoyl-CoA hydratase: LF296_08250, LF296_11205, LF296_17830; 3-hydroxyacyl-CoA dehydrogenase / enoyl-CoA hydratase / 3-hydroxybutyryl-CoA epimerase: LF296_15245; 3-hydroxyacyl-CoA dehydrogenase / enoyl-CoA hydratase / 3-hydroxybutyryl-CoA epimerase / enoyl-CoA isomerase: fadB.
7) (S)-3-Hydroxytetradecanoyl-CoA <=> 3-Oxotetradecanoyl-CoA. (S)-3-Hydroxytetradecanoyl-CoA + NAD+ <=> 3-Oxotetradecanoyl-CoA + NADH (R04739, EC 1.1.1.35). Catalysed by 3-hydroxyacyl-CoA dehydrogenase / enoyl-CoA hydratase / 3-hydroxybutyryl-CoA epimerase: LF296_15245; 3-hydroxyacyl-CoA dehydrogenase / enoyl-CoA hydratase / 3-hydroxybutyryl-CoA epimerase / enoyl-CoA isomerase: fadB.
8) 3-Oxotetradecanoyl-CoA <=> Lauroyl-CoA + Acetyl-CoA. Lauroyl-CoA + Acetyl-CoA <=> CoA + 3-Oxotetradecanoyl-CoA (R03858, EC 2.3.1.16). Catalysed by acetyl-CoA acyltransferase: fadA.
9) Lauroyl-CoA => 2-trans-Dodecenoyl-CoA. Lauroyl-CoA + FAD <=> 2-trans-Dodecenoyl-CoA + FADH2 (R03857, EC 1.3.8.7, 1.3.8.8, 1.3.99.-). Catalysed by acyl-CoA dehydrogenase: LF296_08200, LF296_12260, LF296_15920, LF296_18400; long-chain-acyl-CoA dehydrogenase: LF296_02170, LF296_09965; acyl-CoA dehydrogenase: LF296_05340.
10) 2-trans-Dodecenoyl-CoA <=> (S)-3-Hydroxydodecanoyl-CoA. (S)-3-Hydroxydodecanoyl-CoA <=> 2-trans-Dodecenoyl-CoA + H2O (R04170, EC 4.2.1.17). Catalysed by enoyl-CoA hydratase: LF296_08250, LF296_11205, LF296_17830; 3-hydroxyacyl-CoA dehydrogenase / enoyl-CoA hydratase / 3-hydroxybutyryl-CoA epimerase: LF296_15245; 3-hydroxyacyl-CoA dehydrogenase / enoyl-CoA hydratase / 3-hydroxybutyryl-CoA epimerase / enoyl-CoA isomerase: fadB.
11) (S)-3-Hydroxydodecanoyl-CoA <=> 3-Oxododecanoyl-CoA. (S)-3-Hydroxydodecanoyl-CoA + NAD+ <=> 3-Oxododecanoyl-CoA + NADH + H+ (R04741, EC 1.1.1.35). Catalysed by 3-hydroxyacyl-CoA dehydrogenase / enoyl-CoA hydratase / 3-hydroxybutyryl-CoA epimerase: LF296_15245; 3-hydroxyacyl-CoA dehydrogenase / enoyl-CoA hydratase / 3-hydroxybutyryl-CoA epimerase / enoyl-CoA isomerase: fadB.
12) 3-Oxododecanoyl-CoA <=> Decanoyl-CoA + Acetyl-CoA. Decanoyl-CoA + Acetyl-CoA <=> CoA + 3-Oxododecanoyl-CoA (R04742, EC 2.3.1.16). Catalysed by acetyl-CoA acyltransferase: fadA.
13) Decanoyl-CoA => trans-Dec-2-enoyl-CoA. Decanoyl-CoA + FAD <=> trans-Dec-2-enoyl-CoA + FADH2 (R04754, EC 1.3.8.7, 1.3.8.8, 1.3.99.-). Catalysed by acyl-CoA dehydrogenase: LF296_08200, LF296_12260, LF296_15920, LF296_18400; long-chain-acyl-CoA dehydrogenase: LF296_02170, LF296_09965; acyl-CoA dehydrogenase: LF296_05340.
14) trans-Dec-2-enoyl-CoA <=> (S)-Hydroxydecanoyl-CoA. (S)-Hydroxydecanoyl-CoA <=> trans-Dec-2-enoyl-CoA + H2O (R04744, EC 4.2.1.17). Catalysed by enoyl-CoA hydratase: LF296_08250, LF296_11205, LF296_17830; 3-hydroxyacyl-CoA dehydrogenase / enoyl-CoA hydratase / 3-hydroxybutyryl-CoA epimerase: LF296_15245; 3-hydroxyacyl-CoA dehydrogenase / enoyl-CoA hydratase / 3-hydroxybutyryl-CoA epimerase / enoyl-CoA isomerase: fadB.
15) (S)-Hydroxydecanoyl-CoA <=> 3-Oxodecanoyl-CoA. Reaction R04743. No gene is listed for this step.
16) 3-Oxodecanoyl-CoA <=> Octanoyl-CoA + Acetyl-CoA. Octanoyl-CoA + Acetyl-CoA <=> CoA + 3-Oxodecanoyl-CoA (R03778, EC 2.3.1.16). Catalysed by acetyl-CoA acyltransferase: fadA.
17) Octanoyl-CoA => trans-Oct-2-enoyl-CoA. Octanoyl-CoA + FAD <=> trans-Oct-2-enoyl-CoA + FADH2 (R03777, EC 1.3.8.7, 1.3.8.8, 1.3.99.-). Catalysed by acyl-CoA dehydrogenase: LF296_08200, LF296_12260, LF296_15920, LF296_18400; long-chain-acyl-CoA dehydrogenase: LF296_02170, LF296_09965; acyl-CoA dehydrogenase: LF296_05340.
18) trans-Oct-2-enoyl-CoA <=> (S)-3-Hydroxyoctanoyl-CoA. (S)-3-Hydroxyoctanoyl-CoA <=> trans-Oct-2-enoyl-CoA + H2O (R04746, EC 4.2.1.17). Catalysed by enoyl-CoA hydratase: LF296_08250, LF296_11205, LF296_17830; 3-hydroxyacyl-CoA dehydrogenase / enoyl-CoA hydratase / 3-hydroxybutyryl-CoA epimerase: LF296_15245; 3-hydroxyacyl-CoA dehydrogenase / enoyl-CoA hydratase / 3-hydroxybutyryl-CoA epimerase / enoyl-CoA isomerase: fadB.
19) (S)-3-Hydroxyoctanoyl-CoA <=> 3-Oxooctanoyl-CoA. (S)-3-Hydroxyoctanoyl-CoA + NAD+ <=> 3-Oxooctanoyl-CoA + NADH + H+ (R04745, EC 1.1.1.35). Catalysed by 3-hydroxyacyl-CoA dehydrogenase / enoyl-CoA hydratase / 3-hydroxybutyryl-CoA epimerase: LF296_15245; 3-hydroxyacyl-CoA dehydrogenase / enoyl-CoA hydratase / 3-hydroxybutyryl-CoA epimerase / enoyl-CoA isomerase: fadB.
20) 3-Oxooctanoyl-CoA <=> Hexanoyl-CoA + Acetyl-CoA. Hexanoyl-CoA + Acetyl-CoA <=> CoA + 3-Oxooctanoyl-CoA (R04747, EC 2.3.1.16). Catalysed by acetyl-CoA acyltransferase: fadA.
21) Hexanoyl-CoA => trans-Hex-2-enoyl-CoA. Hexanoyl-CoA + FAD <=> trans-Hex-2-enoyl-CoA + FADH2 (R04751, EC 1.3.8.1, 1.3.8.7, 1.3.8.8, 1.3.99.-). Catalysed by butyryl-CoA dehydrogenase: LF296_17835; acyl-CoA dehydrogenase: LF296_08200, LF296_12260, LF296_15920, LF296_18400; long-chain-acyl-CoA dehydrogenase: LF296_02170, LF296_09965; acyl-CoA dehydrogenase: LF296_05340.
22) trans-Hex-2-enoyl-CoA <=> (S)-Hydroxyhexanoyl-CoA. (S)-Hydroxyhexanoyl-CoA <=> trans-Hex-2-enoyl-CoA + H2O (R04749, EC 4.2.1.17). Catalysed by enoyl-CoA hydratase: LF296_08250, LF296_11205, LF296_17830; 3-hydroxyacyl-CoA dehydrogenase / enoyl-CoA hydratase / 3-hydroxybutyryl-CoA epimerase: LF296_15245; 3-hydroxyacyl-CoA dehydrogenase / enoyl-CoA hydratase / 3-hydroxybutyryl-CoA epimerase / enoyl-CoA isomerase: fadB.
23) (S)-Hydroxyhexanoyl-CoA <=> 3-Oxohexanoyl-CoA. (S)-Hydroxyhexanoyl-CoA + NAD+ <=> 3-Oxohexanoyl-CoA + NADH + H+ (R04748, EC 1.1.1.35). Catalysed by 3-hydroxyacyl-CoA dehydrogenase / enoyl-CoA hydratase / 3-hydroxybutyryl-CoA epimerase: LF296_15245; 3-hydroxyacyl-CoA dehydrogenase / enoyl-CoA hydratase / 3-hydroxybutyryl-CoA epimerase / enoyl-CoA isomerase: fadB.
24) 3-Oxohexanoyl-CoA <=> Butanoyl-CoA + Acetyl-CoA. Acetyl-CoA + Butanoyl-CoA <=> CoA + 3-Oxohexanoyl-CoA (R01177, EC 2.3.1.16, 2.3.1.9). Catalysed by acetyl-CoA C-acetyltransferase: LF296_06945, LF296_15185, LF296_15240; acetyl-CoA acyltransferase: fadA.
25) Butanoyl-CoA <=> Crotonoyl-CoA. Butanoyl-CoA + FAD <=> FADH2 + Crotonoyl-CoA (R01175, EC 1.3.8.1, 1.3.8.7, 1.3.99.-). Catalysed by butyryl-CoA dehydrogenase: LF296_17835; acyl-CoA dehydrogenase: LF296_08200, LF296_12260, LF296_15920, LF296_18400; acyl-CoA dehydrogenase: LF296_05340.
26) Crotonoyl-CoA <=> (S)-3-Hydroxybutanoyl-CoA. (S)-3-Hydroxybutanoyl-CoA <=> Crotonoyl-CoA + H2O (R03026, EC 4.2.1.17). Catalysed by enoyl-CoA hydratase: LF296_08250, LF296_11205, LF296_17830; 3-hydroxyacyl-CoA dehydrogenase / enoyl-CoA hydratase / 3-hydroxybutyryl-CoA epimerase: LF296_15245; 3-hydroxyacyl-CoA dehydrogenase / enoyl-CoA hydratase / 3-hydroxybutyryl-CoA epimerase / enoyl-CoA isomerase: fadB.
27) (S)-3-Hydroxybutanoyl-CoA <=> Acetoacetyl-CoA. (S)-3-Hydroxybutanoyl-CoA + NAD+ <=> Acetoacetyl-CoA + NADH + H+ (R01975, EC 1.1.1.35). Catalysed by 3-hydroxyacyl-CoA dehydrogenase / enoyl-CoA hydratase / 3-hydroxybutyryl-CoA epimerase: LF296_15245; 3-hydroxyacyl-CoA dehydrogenase / enoyl-CoA hydratase / 3-hydroxybutyryl-CoA epimerase / enoyl-CoA isomerase: fadB.
28) Acetoacetyl-CoA <=> Acetyl-CoA. 2 Acetyl-CoA <=> CoA + Acetoacetyl-CoA (R00238, EC 2.3.1.16, 2.3.1.9). Catalysed by acetyl-CoA C-acetyltransferase: LF296_06945, LF296_15185, LF296_15240; acetyl-CoA acyltransferase: fadA.

Fatty acid biosynthesis, initiation (module M00082, partly present):
1) Acetyl-CoA => Malonyl-CoA. ATP + Acetyl-CoA + HCO3- <=> ADP + Orthophosphate + Malonyl-CoA (R00742, EC 6.4.1.2). Catalysed by acetyl-CoA carboxylase, biotin carboxylase subunit: accC (LF296_07895); acetyl-CoA carboxylase carboxyl transferase subunit alpha: LF296_03490; acetyl-CoA carboxylase carboxyl transferase subunit beta: accD (LF296_15330); acetyl-CoA carboxylase biotin carboxyl carrier protein: accB (LF296_07900); acetyl-CoA/propionyl-CoA/long-chain acyl-CoA carboxylase, biotin carboxylase, biotin carboxyl carrier protein: LF296_12165.
2) Malonyl-CoA => Malonyl-[acyl-carrier protein]. Malonyl-CoA + Acyl-carrier protein <=> CoA + Malonyl-[acyl-carrier protein] (R01626, EC 2.3.1.39). Catalysed by [acyl-carrier-protein] S-malonyltransferase: fabD (LF296_04450).
3) From the substrate of step 1: Acetyl-CoA => Acetyl-[acyl-carrier protein]. Reaction R01624. No gene is listed for this step.
4) Acetyl-[acyl-carrier protein] + Malonyl-[acyl-carrier protein] => Acetoacetyl-[acp]. Reaction R04355 (LF296_04650, LF296_15655, LF296_15640), as in step 1 of module M00083.

Further reactions:
Hexadecanoic acid => Palmitoyl-CoA. ATP + Hexadecanoic acid + CoA <=> AMP + Palmitoyl-CoA + Diphosphate (R01280, EC 6.2.1.3). Catalysed by long-chain-fatty-acid---CoA ligase: LF296_17335.
Hexadecanoyl-[acp] => 3-Oxostearoyl-[acp]. Hexadecanoyl-[acp] + Malonyl-[acyl-carrier protein] <=> 3-Oxostearoyl-[acp] + Acyl-carrier protein + CO2 (R07762, EC 2.3.1.179, 2.3.1.41). Catalysed by 3-oxoacyl-[acyl-carrier-protein] synthase I: LF296_04650, LF296_15655; 3-oxoacyl-[acyl-carrier-protein] synthase II: LF296_15640.
3-Oxostearoyl-[acp] => (3R)-3-Hydroxyoctadecanoyl-[acyl-carrier protein]. 3-Oxostearoyl-[acp] + NADPH + H+ <=> (3R)-3-Hydroxyoctadecanoyl-[acyl-carrier protein] + NADP+ (R07763, EC 1.1.1.100). Catalysed by 3-oxoacyl-[acyl-carrier protein] reductase: fabG, LF296_05155, LF296_06950, LF296_08900, LF296_15645.
(3R)-3-Hydroxyoctadecanoyl-[acyl-carrier protein] => (2E)-Octadecenoyl-[acp]. (3R)-3-Hydroxyoctadecanoyl-[acyl-carrier protein] <=> (2E)-Octadecenoyl-[acp] + H2O (R07764, EC 2.3.1.-, 4.2.1.-). Catalysed by 3-hydroxyacyl-[acyl-carrier-protein] dehydratase: fabZ.
(2E)-Octadecenoyl-[acp] => Octadecanoyl-[acyl-carrier protein]. (2E)-Octadecenoyl-[acp] + NADH + H+ <=> Octadecanoyl-[acyl-carrier protein] + NAD+ (R07765, EC 1.3.1.9). Catalysed by enoyl-[acyl-carrier protein] reductase I: LF296_02785.
Links Stearoyl-CoA and Oleoyl-CoA. Stearoyl-CoA + 2 Ferrocytochrome b5 + Oxygen + 2 H+ <=> Oleoyl-CoA + 2 Ferricytochrome b5 + 2 H2O (R02222, EC 1.14.19.1). Catalysed by stearoyl-CoA desaturase (Delta-9 desaturase): LF296_15405.
Links Stearoyl-CoA and Oleoyl-CoA. Stearoyl-CoA + NADPH + H+ + Oxygen <=> Oleoyl-CoA + NADP+ + 2 H2O (R12048, EC 1.14.19.-). Catalysed by NADPH-dependent stearoyl-CoA 9-desaturase: LF296_13620, LF296_18150; stearoyl-CoA 9-desaturase NADPH oxidoreductase: LF296_13625, LF296_18155.

Modules complete in this genome:
beta-Oxidation, acyl-CoA synthesis (M00086)
Fatty acid biosynthesis, elongation (M00083)
beta-Oxidation (M00087)
